Path2Models BMID000000141702: Valine, leucine and isoleucine degradation
Organism: Neisseria gonorrhoeae (strain ATCC 700825 / FA 1090)
11 reactions and 12 genes.
The model assigns no subsystems; reactions are grouped by the KEGG pathway of their KEGG reaction, so a group may be only a fragment of its pathway. Arrows are two-way because the pipeline did not curate directions.

1. L-Isoleucine:oxygen oxidoreductase (deaminating), EC 1.4.3.2
   H2O + L-isoleucine zwitterion + dioxygen ⇌ NH4(+) + hydrogen peroxide + (S)-3-methyl-2-oxovalerate  (intracellular)
   Genes: NGO1665

2. L-Isoleucine:2-oxoglutarate aminotransferase, EC 2.6.1.42, 2.6.1.67
   2-oxoglutarate + L-isoleucine zwitterion ⇌ (S)-3-methyl-2-oxovalerate + L-glutamate  (intracellular)
   Genes: NGO1665 or MetaCyc_GI2G_1559_MONOMER

3. R07603, EC 1.2.4.4
   2 H(+) + (S)-3-methyl-2-oxovalerate + Thiamine diphosphate ⇌ CO(2) + 2-Methyl-1-hydroxybutyl-TPP  (intracellular)
   Genes: NGO0562 or NGO0915 or NGO0925

4. R07604, EC 1.2.4.4
   H(+) + [Dihydrolipoyllysine-residue (2-methylpropanoyl)transferase] S-(2-methylbutanoyl)dihydrolipoyllysine + Thiamine diphosphate ⇌ 2-Methyl-1-hydroxybutyl-TPP + Enzyme N6-(lipoyl)lysine  (intracellular)
   Genes: NGO0562 or NGO0915 or NGO0925

5. enzyme N6-(dihydrolipoyl)lysine:NAD+ oxidoreductase, EC 1.8.1.4
   H(+) + NADH(2-) + Enzyme N6-(lipoyl)lysine ⇌ dihydrolipoylprotein + NAD(+)  (intracellular)
   Genes: NGO0562 or NGO0915 or NGO0925 or NGO0916 or NGO0917 or NGO0564 or NGO0565

6. (S)-2-methylbutanoyl-CoA:enzyme N6-(dihydrolipoyl)lysine S-(2-methylbutanoyl)transferase, EC 2.3.1.168
   dihydrolipoylprotein + 2-methylbutanoyl-CoA ⇌ CoA + [Dihydrolipoyllysine-residue (2-methylpropanoyl)transferase] S-(2-methylbutanoyl)dihydrolipoyllysine  (intracellular)
   Genes: NGO0562 or NGO0915 or NGO0925

7. 3-Hydroxy-2-methylpropanoate:NAD+ oxidoreductase, EC 1.1.1.31, 1.1.1.35
   3-hydroxy-2-isobutyrate + NAD(+) ⇌ H(+) + NADH(2-) + (S)-methylmalonate semialdehyde  (intracellular)
   Genes: NGO1243

8. L-leucine:NAD+ oxidoreductase (deaminating), EC 1.4.1.9
   H(+) + NADH(2-) + NH4(+) + 4-methyl-2-oxopentanoate ⇌ L-leucine zwitterion + H2O + NAD(+)  (intracellular)
   Genes: NGO1665

9. L-Leucine:2-oxoglutarate aminotransferase, EC 2.6.1.42, 2.6.1.6, 2.6.1.67
   4-methyl-2-oxopentanoate + L-glutamate ⇌ L-leucine zwitterion + 2-oxoglutarate  (intracellular)
   Genes: NGO1665 or MetaCyc_GI2G_1559_MONOMER

10. L-Valine:2-oxoglutarate aminotransferase, EC 2.6.1.42, 2.6.1.6
   3-methyl-2-oxobutanoate + L-glutamate ⇌ L-valine zwitterion + 2-oxoglutarate  (intracellular)
   Genes: NGO1665 or NGO0082 or NGO1047 or MetaCyc_GI2G_1559_MONOMER

11. L-Valine:NAD+ oxidoreductase(deaminating), EC 1.4.1.23, 1.4.1.9
   H(+) + NADH(2-) + NH4(+) + 3-methyl-2-oxobutanoate ⇌ L-valine zwitterion + H2O + NAD(+)  (intracellular)
   Genes: NGO0082 or NGO1047 or NGO1665